211880.31 (emmamglass/PATHGENN): Methane metabolism
Organism: Leptospira interrogans serovar Canicola
8 reactions and 8 genes.
The model file names no subsystems; reactions are grouped by the subsystem or pathway that their identifiers have in BiGG, VMH, KEGG or MetaCyc, so a group may be only a fragment of its pathway.
Identifiers like thap:FNC98_11570 are KEGG genes, often of other species, which seem to stand in for this genome's matching genes.

reaction | equation | compartment | EC | gene rule | PMID
Methylamine:L-glutamate N-methyltransferase | Methanamine + L-Glutamate <=> N-Methyl-L-glutamate + NH3 | cytosol | 2.1.1.21 | thap:FNC98_11570 | -
Fructose-Bisphosphate Aldolase, Putative | Glycerone-phosphate + Glyceraldehyde3-phosphate <=> D-fructose-1,6-bisphosphate | cytosol | 4.1.2.13 | lil:LA_1532 | -
Fructose-1,6-Bisphosphatase, Putative / D-Fructose-1,6-Bisphosphate 1-Phosphohydrolase, Putative / Fbpase, Putative | H2O + D-fructose-1,6-bisphosphate <=> Phosphate + D-fructose-6-phosphate | cytosol | 3.1.3.11 | lil:LA_2226 | -
Phosphofructokinase | ATP + D-fructose-6-phosphate <=> ADP + H+ + D-fructose-1,6-bisphosphate | cytosol | 2.7.1.11 | lil:LB_111 | -
Formate dehydrogenase (NADP+) | NADP + Formate => NADPH + CO2 | cytosol | 1.17.1.10, 1.2.1.43 | dao:Desac_2111 | -
Coenzyme B:coenzyme M:methanophenazine oxidoreductase | CoM-S-S-CoB + Dihydromethanophenazine <=> HTP + Methanophenazine + CoM | cytosol | 1.8.98.1 | bbd:Belba_1407 | -
carbon-monoxide,water:ferredoxin oxidoreductase | CO2 + 3 H+ + Reducedferredoxin <=> H2O + CO + Oxidizedferredoxin | cytosol | 1.2.7.4 | tsl:A3L11_05140 | -
5,10-methylenetetrahydromethanopterin:glycine hydroxymethyltransferase | H4MPT + L-Serine <=> 5,10-Methylenetetrahydromethanopterin + H2O + Glycine | cytosol | 2.1.2.-, 2.1.2.1 | lil:LA_1409 | -

Genes: thap:FNC98_11570, lil:LA_1532, lil:LA_2226, dao:Desac_2111, bbd:Belba_1407, tsl:A3L11_05140, lil:LB_111, lil:LA_1409